Path2Models BMID000000140621: Aminoacyl-tRNA biosynthesis
Organism: Azorhizobium caulinodans (strain ATCC 43989 / DSM 5975 / ORS 571)
27 reactions and 64 genes.
The model assigns no subsystems; reactions are grouped by the KEGG pathway of their KEGG reaction, so a group may be only a fragment of its pathway. Arrows are two-way because the pipeline did not curate directions.

1. selenophosphate:L-seryl-tRNASec selenium transferase, EC 2.9.1.1
   H(+) + phosphate + L-selenocysteinyl-tRNA(Sec) <=> selenophosphate + L-seryl-tRNA(Sec)  (intracellular)
   Genes: AZC_1155 or MetaCyc_GJF3_1170_MONOMER
   KEGG R08219

2. L-serine:tRNASec ligase (AMP-forming), EC 6.1.1.11
   H(+) + ATP + L-serine + tRNA(Sec) <=> diphosphate(3-) + AMP + L-seryl-tRNA(Sec)  (intracellular)
   Genes: AZC_1739 or MetaCyc_GJF3_1761_MONOMER
   KEGG R08218

3. L-glutamate:tRNA(Glu) ligase (AMP-forming), EC 6.1.1.17, 6.1.1.24
   ATP + L-glutamate + tRNA(Glu) <=> diphosphate(3-) + AMP + L-glutamyl-tRNA(Glu)  (intracellular)
   Genes: AZC_2199 or MetaCyc_GJF3_375_MONOMER or MetaCyc_GJF3_1803_MONOMER or MetaCyc_GJF3_2227_MONOMER
   KEGG R05578

4. Glu-tRNA(Gln):L-glutamine amido-ligase(ADP-forming), EC 6.3.5.7
   H2O + ATP + L-glutamine zwitterion + L-glutamyl-tRNA(Glu) <=> 2 H(+) + ADP + L-glutamate + Gln-tRNA(Gln) + phosphate  (intracellular)
   Genes: AZC_0721 or AZC_1515 or AZC_1550 or AZC_2042 or AZC_2623 or AZC_2624 or AZC_2693 or AZC_2843 or AZC_2844 or AZC_2847 or AZC_3204 or AZC_4187 or MetaCyc_GJF3_730_MONOMER or MetaCyc_GJF3_2878_MONOMER or MetaCyc_GJF3_2879_MONOMER or MetaCyc_GJF3_2882_MONOMER or MetaCyc_GJF3_3241_MONOMER
   KEGG R03905

5. L-Glutamine:tRNA(Gln) ligase (AMP-forming), EC 6.1.1.18
   H(+) + diphosphate(3-) + AMP + Gln-tRNA(Gln) <=> ATP + L-glutamine zwitterion + tRNA(Gln)  (intracellular)
   KEGG R03652

6. Asp-tRNA(Asn):L-glutamine amido-ligase (ADP-forming), EC 6.3.5.6
   H2O + ATP + L-glutamine zwitterion + L-aspartyl-tRNA(Asn) <=> 2 H(+) + ADP + L-glutamate + Asn-tRNA(Asn) + phosphate  (intracellular)
   Genes: AZC_0721 or AZC_1515 or AZC_1550 or AZC_2042 or AZC_2623 or AZC_2624 or AZC_2693 or AZC_2843 or AZC_2844 or AZC_2847 or AZC_3204 or AZC_4187 or MetaCyc_GJF3_730_MONOMER or MetaCyc_GJF3_2882_MONOMER or MetaCyc_GJF3_3241_MONOMER
   KEGG R04212

7. L-Asparagine:tRNA(Asn) ligase (AMP-forming), EC 6.1.1.22
   H(+) + diphosphate(3-) + AMP + Asn-tRNA(Asn) <=> L-asparagine zwitterion + ATP + tRNA(Asn)  (intracellular)
   KEGG R03648

8. L-Aspartate:tRNAAsp ligase (AMP-forming), EC 6.1.1.-, 6.1.1.23
   ATP + L-aspartate(1-) + tRNA(Asn) <=> diphosphate(3-) + AMP + L-aspartyl-tRNA(Asn)  (intracellular)
   KEGG R03647

9. L-Aspartate:tRNA(Asp) ligase (AMP-forming), EC 6.1.1.12, 6.1.1.23
   ATP + L-aspartate(1-) + tRNA(Asp) <=> diphosphate(3-) + AMP + L-aspartyl-tRNA(Asn)  (intracellular)
   Genes: AZC_3659 or MetaCyc_GJF3_3701_MONOMER
   KEGG R05577

10. L-Isoleucine:tRNA(Ile) ligase (AMP-forming), EC 6.1.1.5
   H(+) + diphosphate(3-) + AMP + L-isoleucyl-tRNA(Ile) <=> L-isoleucine zwitterion + ATP + tRNA(Ile)  (intracellular)
   Genes: AZC_4239 or MetaCyc_GJF3_4294_MONOMER
   KEGG R03656

11. L-Histidine:tRNA(His) ligase (AMP-forming), EC 6.1.1.21
   H(+) + diphosphate(3-) + AMP + L-histidyl-tRNA(His) <=> L-histidine zwitterion + ATP + tRNA(His)  (intracellular)
   Genes: AZC_4234 or MetaCyc_GJF3_4289_MONOMER
   KEGG R03655

12. L-Phenylalanine:tRNA(Ala) ligase (AMP-forming), EC 6.1.1.20
   H(+) + diphosphate(3-) + AMP + L-phenylalanyl-tRNA(Phe) <=> ATP + tRNA(Phe) + L-phenylalanine  (intracellular)
   Genes: AZC_4449 or AZC_4450 or MetaCyc_GJF3_4510_MONOMER or MetaCyc_GJF3_4511_MONOMER
   KEGG R03660

13. L-Arginine:tRNA(Arg) ligase (AMP-forming), EC 6.1.1.19
   2 H(+) + diphosphate(3-) + AMP + Arg-tRNA(Arg) <=> ATP + L-argininium(1+) + tRNA(Arg)  (intracellular)
   Genes: AZC_2806 or MetaCyc_GJF3_2838_MONOMER
   KEGG R03646

14. L-Cysteine:tRNA(Cys) ligase (AMP-forming), EC 6.1.1.16
   H(+) + ATP + L-cysteine zwitterion + tRNA(Cys) <=> diphosphate(3-) + AMP + L-cysteinyl-tRNA(Cys)  (intracellular)
   Genes: AZC_1784 or MetaCyc_GJF3_1808_MONOMER
   KEGG R03650

15. glycine:tRNA(Gly) ligase (AMP-forming), EC 6.1.1.14
   H(+) + diphosphate(3-) + AMP + glycyl-tRNA(Gly) <=> glycine + ATP + tRNA(Gly)  (intracellular)
   Genes: AZC_1029 or AZC_1032 or MetaCyc_GJF3_1043_MONOMER or MetaCyc_GJF3_1046_MONOMER
   KEGG R03654

16. L-Serine:tRNA(Ser) ligase (AMP-forming), EC 6.1.1.11
   H(+) + diphosphate(3-) + AMP + L-seryl-tRNA(Ser) <=> ATP + L-serine + tRNA(Ser)  (intracellular)
   Genes: AZC_1739 or MetaCyc_GJF3_1761_MONOMER
   KEGG R03662

17. L-Methionine:tRNAMet ligase (AMP-forming), EC 6.1.1.10
   H(+) + diphosphate(3-) + AMP + Met-tRNA(Met) <=> ATP + L-methionine zwitterion + tRNA(Met)  (intracellular)
   Genes: AZC_2175 or MetaCyc_GJF3_2202_MONOMER
   KEGG R03659

18. L-Valine:tRNAVal ligase (AMP-forming), EC 6.1.1.9
   H(+) + diphosphate(3-) + AMP + L-valyl-tRNA(Val) <=> L-valine zwitterion + ATP + tRNA(Val)  (intracellular)
   Genes: AZC_2815 or MetaCyc_GJF3_2847_MONOMER
   KEGG R03665

19. L-Alanine:tRNA(Ala) ligase (AMP-forming), EC 6.1.1.7
   H(+) + diphosphate(3-) + AMP + Ala-tRNA(Ala) <=> ATP + L-alanine zwitterion + tRNA(Ala)  (intracellular)
   Genes: AZC_2854 or MetaCyc_GJF3_2889_MONOMER
   KEGG R03038

20. L-Lysine:tRNALys ligase (AMP-forming), EC 6.1.1.6
   H(+) + ATP + L-lysinium(1+) + MNXM95609 <=> diphosphate(3-) + AMP + L-lysyl-tRNA(Lys)  (intracellular)
   Genes: AZC_0380 or AZC_2396 or MetaCyc_GJF3_383_MONOMER or MetaCyc_GJF3_2426_MONOMER
   KEGG R03658

21. L-Leucine:tRNA(Leu) ligase (AMP-forming), EC 6.1.1.4
   H(+) + diphosphate(3-) + AMP + Leu-tRNA(Leu) <=> L-leucine zwitterion + ATP + tRNA(Leu)  (intracellular)
   Genes: AZC_0567 or MetaCyc_GJF3_570_MONOMER
   KEGG R03657

22. L-Threonine:tRNA(Thr) ligase (AMP-forming), EC 6.1.1.3
   H(+) + diphosphate(3-) + AMP + L-threonyl-tRNA(Thr) <=> L-threonine zwitterion + ATP + tRNA(Thr)  (intracellular)
   Genes: AZC_0947 or MetaCyc_GJF3_961_MONOMER
   KEGG R03663

23. L-Tryptophan -tRNA(Trp) ligase (AMP-forming), EC 6.1.1.2
   H(+) + diphosphate(3-) + AMP + L-tryptophyl-tRNA(Trp) <=> ATP + tRNA(Trp) + L-tryptophan zwitterion  (intracellular)
   Genes: AZC_4301 or MetaCyc_GJF3_4357_MONOMER
   KEGG R03664

24. L-Tyrosine:tRNA(Tyr) ligase (AMP-forming), EC 6.1.1.1
   H(+) + diphosphate(3-) + AMP + L-tyrosyl-tRNA(Tyr) <=> ATP + L-tyrosine zwitterion + tRNA(Tyr)  (intracellular)
   Genes: AZC_3619 or MetaCyc_GJF3_3661_MONOMER
   KEGG R02918

25. L-proline:tRNA(Pro) ligase (AMP-forming), EC 6.1.1.15
   H(+) + diphosphate(3-) + AMP + L-prolyl-tRNA(Pro) <=> L-proline + ATP + tRNA(Pro)  (intracellular)
   Genes: AZC_1686 or MetaCyc_GJF3_1708_MONOMER
   KEGG R03661

26. L-Glutamate:tRNA(Gln) ligase (AMP-forming), EC 6.1.1.24
   H(+) + ATP + tRNA(Gln) + L-glutamate <=> diphosphate(3-) + AMP + L-glutamyl-tRNA(Glu)  (intracellular)
   Genes: MetaCyc_GJF3_2227_MONOMER
   KEGG R03651

27. 10-Formyltetrahydrofolate:L-methionyl-tRNA N-formyltransferase, EC 2.1.2.9
   (6S)-5,6,7,8-tetrahydrofolate + N-formylmethionyl-tRNA(fMet) <=> 10-formyltetrahydrofolate(2-) + Met-tRNA(Met)  (intracellular)
   Genes: AZC_0797
   KEGG R03940

Genes: AZC_1155, MetaCyc_GJF3_1170_MONOMER, AZC_0797, AZC_2199, MetaCyc_GJF3_375_MONOMER, MetaCyc_GJF3_1803_MONOMER, MetaCyc_GJF3_2227_MONOMER, AZC_4239, MetaCyc_GJF3_4294_MONOMER, AZC_4234, MetaCyc_GJF3_4289_MONOMER, AZC_4449, AZC_4450, MetaCyc_GJF3_4510_MONOMER, MetaCyc_GJF3_4511_MONOMER, AZC_2806, MetaCyc_GJF3_2838_MONOMER, AZC_1784, MetaCyc_GJF3_1808_MONOMER, AZC_1029, AZC_1032, MetaCyc_GJF3_1043_MONOMER, MetaCyc_GJF3_1046_MONOMER, AZC_3659, MetaCyc_GJF3_3701_MONOMER, AZC_1739, MetaCyc_GJF3_1761_MONOMER, AZC_2175, MetaCyc_GJF3_2202_MONOMER, AZC_2815, MetaCyc_GJF3_2847_MONOMER, AZC_2854, MetaCyc_GJF3_2889_MONOMER, AZC_0380, AZC_2396, MetaCyc_GJF3_383_MONOMER, MetaCyc_GJF3_2426_MONOMER, AZC_0567, MetaCyc_GJF3_570_MONOMER, AZC_0947, MetaCyc_GJF3_961_MONOMER, AZC_4301, MetaCyc_GJF3_4357_MONOMER, AZC_3619, MetaCyc_GJF3_3661_MONOMER, AZC_1686, MetaCyc_GJF3_1708_MONOMER, AZC_0721, AZC_1515, AZC_1550, AZC_2042, AZC_2623, AZC_2624, AZC_2693, AZC_2843, AZC_2844, AZC_2847, AZC_3204, AZC_4187, MetaCyc_GJF3_730_MONOMER, MetaCyc_GJF3_2878_MONOMER, MetaCyc_GJF3_2879_MONOMER, MetaCyc_GJF3_2882_MONOMER, MetaCyc_GJF3_3241_MONOMER